Thiamine metabolism in an organism or community that the file does not name
Subsystem of azospira_genomic (mishakula-group/community_sampling), a genome-scale metabolic model of an organism or community that the file does not name. It holds 12 reactions and 5 genes.
The model file names no subsystems; reactions are grouped by the subsystem or pathway that their identifiers have in BiGG, VMH, KEGG or MetaCyc, so a group may be only a fragment of its pathway.

reaction | equation | compartment | EC | gene rule | PMID
oryzae_rxn03108_oryzae_c0_oryzae_c: ATP:4-amino-2-methyl-5-phosphomethylpyrimidine phosphotransferase | H+0 [oryzae_c] + ATP0 [oryzae_c] + 4-Amino-5-phosphomethyl-2-methylpyrimidine0 [oryzae_c] + 0.01 oryzae_rxn03108_oryzae_c0_oryzae_c upper bound [fraction_reaction] <-> ADP0 [oryzae_c] + 4-Amino-2-methyl-5-diphosphomethylpyrimidine0 [oryzae_c] + 0.01 oryzae_rxn03108_oryzae_c0_oryzae_c lower bound [fraction_reaction] | several | 2.7.4.7 | - | -
oryzae_rxn23042_oryzae_c0_oryzae_c: thiamine-phosphate diphosphorylase | H+0 [oryzae_c] + 4-Amino-2-methyl-5-diphosphomethylpyrimidine0 [oryzae_c] + 2-(2-Carboxy-4-methylthiazol-5-yl)ethyl phosphate0 [oryzae_c] + 0.01 oryzae_rxn23042_oryzae_c0_oryzae_c upper bound [fraction_reaction] -> PPi0 [oryzae_c] + CO20 [oryzae_c] + Thiamine phosphate0 [oryzae_c] | several | 2.5.1.3 | - | -
oryzae_rxn16823_oryzae_c0_oryzae_c: 2-(2-carboxy-4-methylthiazol-5-yl)ethyl phosphate isomerase | 2-[(2R,5Z)-2-Carboxy-4-methylthiazol-5(2H)-ylidene]ethyl phosphate0 [oryzae_c] + 0.01 oryzae_rxn16823_oryzae_c0_oryzae_c upper bound [fraction_reaction] -> 2-(2-Carboxy-4-methylthiazol-5-yl)ethyl phosphate0 [oryzae_c] | several | - | - | -
agri_rxn20643_agri_c0_agri_c: thiC (gene name) | 0.01 agri_rxn20643_agri_c0_agri_c upper bound [fraction_reaction] + S-Adenosyl-L-methionine0 [agri_c] + AIR0 [agri_c] -> CO0 [agri_c] + 2 H+0 [agri_c] + Formate0 [agri_c] + L-Methionine0 [agri_c] + 4-Amino-5-phosphomethyl-2-methylpyrimidine0 [agri_c] + 5'-Deoxyadenosine0 [agri_c] | several | 4.1.99.17 | agri_NZ_CP026363_1_2571826_2570174 | -
agri_rxn03108_agri_c0_agri_c: ATP:4-amino-2-methyl-5-phosphomethylpyrimidine phosphotransferase | 0.01 agri_rxn03108_agri_c0_agri_c upper bound [fraction_reaction] + H+0 [agri_c] + ATP0 [agri_c] + 4-Amino-5-phosphomethyl-2-methylpyrimidine0 [agri_c] <-> 0.01 agri_rxn03108_agri_c0_agri_c lower bound [fraction_reaction] + ADP0 [agri_c] + 4-Amino-2-methyl-5-diphosphomethylpyrimidine0 [agri_c] | several | 2.7.4.7 | agri_NZ_CP026363_1_3752951_3752175 | -
agri_rxn23042_agri_c0_agri_c: thiamine-phosphate diphosphorylase | 2-(2-Carboxy-4-methylthiazol-5-yl)ethyl phosphate0 [agri_c] + 0.01 agri_rxn23042_agri_c0_agri_c upper bound [fraction_reaction] + H+0 [agri_c] + 4-Amino-2-methyl-5-diphosphomethylpyrimidine0 [agri_c] -> PPi0 [agri_c] + CO20 [agri_c] + Thiamine phosphate0 [agri_c] | several | 2.5.1.3 | - | -
agri_rxn01539_agri_c0_agri_c: thiamin monophosphate phosphohydrolase | 0.01 agri_rxn01539_agri_c0_agri_c lower bound [fraction_reaction] + H2O0 [agri_c] + Thiamine phosphate0 [agri_c] -> Phosphate0 [agri_c] + Thiamin0 [agri_c] | several | 3.1.3.1 | agri_NZ_CP026363_1_1257844_1259193 or agri_NZ_CP026363_1_1434266_1433400 | -
agri_rxn00440_agri_c0_agri_c: ATP:thiamine diphosphotransferase | Thiamin0 [agri_c] + 0.01 agri_rxn00440_agri_c0_agri_c upper bound [fraction_reaction] + ATP0 [agri_c] -> H+0 [agri_c] + TPP0 [agri_c] + AMP0 [agri_c] | several | 2.7.6.2 | - | -
agri_rxn01537_agri_c0_agri_c: Thiamin hydrolase | 0.01 agri_rxn01537_agri_c0_agri_c upper bound [fraction_reaction] + H2O0 [agri_c] + Thiamin0 [agri_c] -> Toxopyrimidine0 [agri_c] + 4-Methyl-5--2-hydroxyethyl-thiazole0 [agri_c] + H+0 [agri_c] | several | 3.5.99.2 | agri_NZ_CP026363_1_2922716_2923372 | -
agri_rxn02484_agri_c0_agri_c: ATP:4-amino-5-hydroxymethyl-2-methylpyrimidine 5-phosphotransferase | 0.01 agri_rxn02484_agri_c0_agri_c upper bound [fraction_reaction] + ATP0 [agri_c] + Toxopyrimidine0 [agri_c] -> 4-Amino-5-phosphomethyl-2-methylpyrimidine0 [agri_c] + H+0 [agri_c] + ADP0 [agri_c] | several | 2.7.1.49 | agri_NZ_CP026363_1_3752951_3752175 | -
agri_rxn16823_agri_c0_agri_c: 2-(2-carboxy-4-methylthiazol-5-yl)ethyl phosphate isomerase | 0.01 agri_rxn16823_agri_c0_agri_c upper bound [fraction_reaction] + 2-[(2R,5Z)-2-Carboxy-4-methylthiazol-5(2H)-ylidene]ethyl phosphate0 [agri_c] -> 2-(2-Carboxy-4-methylthiazol-5-yl)ethyl phosphate0 [agri_c] | several | - | - | -
agri_rxn23045_agri_c0_agri_c: glycine oxidase | 0.01 agri_rxn23045_agri_c0_agri_c upper bound [fraction_reaction] + O20 [agri_c] + Glycine0 [agri_c] -> H+0 [agri_c] + H2O20 [agri_c] + Iminoglycine0 [agri_c] | several | 1.4.3.3, 1.4.3.19 | - | -